A KEGG organism pathway
Organism: Klebsiella michiganensis RC10 (Prokaryotes > Bacteria > Enterobacteria > Klebsiella) (part 2 of 2)
The steps and any description are KEGG's general ones. This genome's genes are matched to them by orthology.

Further reactions
* Uroporphyrinogen III <=> Precorrin 2. 2 S-Adenosyl-L-methionine + Uroporphyrinogen III <=> 2 S-Adenosyl-L-homocysteine + Precorrin 2 (R03194, EC 2.1.1.107). Catalysed by uroporphyrin-III C-methyltransferase / precorrin-2 dehydrogenase / sirohydrochlorin ferrochelatase: cysG (VW41_21930); uroporphyrin-III C-methyltransferase: VW41_17880.
* Precorrin 2 <=> Sirohydrochlorin. Precorrin 2 + NAD+ <=> Sirohydrochlorin + NADH + H+ (R03947, EC 1.3.1.76). Catalysed by uroporphyrin-III C-methyltransferase / precorrin-2 dehydrogenase / sirohydrochlorin ferrochelatase: cysG.
* Isocitrate <=> Glyoxylate. Isocitrate <=> Succinate + Glyoxylate (R00479, EC 4.1.3.1). Catalysed by isocitrate/methylisocitrate lyase: VW41_00585.
* 3-Phospho-D-glycerate <=> 3-Phosphonooxypyruvate. 3-Phospho-D-glycerate + NAD+ <=> 3-Phosphonooxypyruvate + NADH + H+ (R01513, EC 1.1.1.95). Catalysed by D-3-phosphoglycerate dehydrogenase / 2-oxoglutarate reductase: VW41_07580, VW41_09995, VW41_19975.
* Glycerone phosphate <=> Methylglyoxal. Glycerone phosphate <=> Methylglyoxal + Orthophosphate (R01016, EC 4.2.3.3). Catalysed by methylglyoxal synthase: VW41_07445.
* D-Ribose 5-phosphate <=> 5-Phospho-alpha-D-ribose 1-diphosphate. ATP + D-Ribose 5-phosphate <=> AMP + 5-Phospho-alpha-D-ribose 1-diphosphate (R01049, EC 2.7.6.1). Catalysed by ribose-phosphate pyrophosphokinase: VW41_12675.
* L-Lysine <=> N6-Hydroxy-L-lysine. L-Lysine + Oxygen + NADPH + H+ <=> N6-Hydroxy-L-lysine + NADP+ + H2O (R00448, EC 1.14.13.59). Catalysed by lysine N6-hydroxylase: VW41_08305.
* N6-Hydroxy-L-lysine <=> N6-Acetyl-N6-hydroxy-L-lysine. Acetyl-CoA + N6-Hydroxy-L-lysine <=> CoA + N6-Acetyl-N6-hydroxy-L-lysine (R03168, EC 2.3.1.102). Catalysed by acetyl CoA:N6-hydroxylysine acetyl transferase: VW41_08315.
* N6-Acetyl-N6-hydroxy-L-lysine <=> N2-Citryl-N6-acetyl-N6-hydroxy-L-lysine. Citrate + N6-Acetyl-N6-hydroxy-L-lysine + ATP <=> N2-Citryl-N6-acetyl-N6-hydroxy-L-lysine + AMP + Diphosphate (R10090, EC 6.3.2.38). Catalysed by N2-citryl-N6-acetyl-N6-hydroxylysine synthase: VW41_08320.
* N2-Citryl-N6-acetyl-N6-hydroxy-L-lysine <=> Aerobactin. N2-Citryl-N6-acetyl-N6-hydroxy-L-lysine + N6-Acetyl-N6-hydroxy-L-lysine + ATP <=> Aerobactin + AMP + Diphosphate (R10091, EC 6.3.2.39). Catalysed by aerobactin synthase: VW41_08310.
* L-Serine <=> O-Acetyl-L-serine. L-Serine + Acetyl-CoA <=> O-Acetyl-L-serine + CoA (R00586, EC 2.3.1.30). Catalysed by serine O-acetyltransferase: cysE (VW41_00315).
* Hydrogen sulfide + O-Acetyl-L-serine <=> Acetate + L-Cysteine. O-Acetyl-L-serine + Hydrogen sulfide <=> L-Cysteine + Acetate (R00897, EC 2.5.1.47). Catalysed by cysteine synthase: VW41_04935, VW41_16245.
* L-Serine <=> 5,10-Methylenetetrahydromethanopterin. L-Serine + 5,6,7,8-Tetrahydromethanopterin <=> 5,10-Methylenetetrahydromethanopterin + Glycine + H2O (R09099, EC 2.1.2.1). Catalysed by glycine hydroxymethyltransferase: VW41_17330.
* 2-Phospho-D-glycerate <=> 3-Phospho-D-glycerate (R01518, EC 5.4.2.11, 5.4.2.12). Catalysed by 2,3-bisphosphoglycerate-dependent phosphoglycerate mutase: gpmA (VW41_06105); 2,3-bisphosphoglycerate-independent phosphoglycerate mutase: VW41_00290; 2,3-bisphosphoglycerate-dependent phosphoglycerate mutase: VW41_03055.
* alpha-D-Glucose 6-phosphate <=> beta-D-Fructose 6-phosphate (R02740, EC 5.3.1.9). Catalysed by glucose-6-phosphate isomerase: pgi; glucose-6-phosphate isomerase, archaeal: VW41_03220, VW41_03225.
* Benzene-1,2,4-triol <=> 2-Maleylacetate. Benzene-1,2,4-triol + Oxygen <=> 2-Maleylacetate (R03891, EC 1.13.11.37). Catalysed by hydroxyquinol 1,2-dioxygenase: VW41_06390.
* Benzene-1,2,4-triol <=> 3-Hydroxy-cis,cis-muconate. Benzene-1,2,4-triol + Oxygen <=> 3-Hydroxy-cis,cis-muconate (R04061, EC 1.13.11.37). Catalysed by hydroxyquinol 1,2-dioxygenase: VW41_06390.
* 4-Hydroxybenzoate <=> Phenol. 4-Hydroxybenzoate <=> Phenol + CO2 (R01238, EC 4.1.1.61). Catalysed by flavin prenyltransferase: VW41_15780.
* Formate <=> CO2. Formate + NAD+ <=> H+ + CO2 + NADH (R00519, EC 1.17.1.9). Catalysed by formate dehydrogenase major subunit: VW41_22640, VW41_22645; formate dehydrogenase iron-sulfur subunit: VW41_22650; formate dehydrogenase subunit gamma: VW41_22655.
* Formaldehyde <=> Formate. Formaldehyde + NAD+ + H2O <=> Formate + NADH + H+ (R00604, EC 1.2.1.46). Catalysed by glutathione-independent formaldehyde dehydrogenase: VW41_01665.
* S-(Hydroxymethyl)glutathione <=> S-Formylglutathione. S-(Hydroxymethyl)glutathione + NAD+ <=> S-Formylglutathione + NADH + H+ (R06983, EC 1.1.1.284). Catalysed by S-(hydroxymethyl)glutathione dehydrogenase / alcohol dehydrogenase: VW41_01710, VW41_10405.
* S-Formylglutathione <=> Formate. S-Formylglutathione + H2O <=> Formate + Glutathione (R00527, EC 3.1.2.12). Catalysed by S-formylglutathione hydrolase: VW41_01725, VW41_15180.
* Formaldehyde <=> 5,10-Methylenetetrahydromethanopterin. 5,6,7,8-Tetrahydromethanopterin + Formaldehyde <=> 5,10-Methylenetetrahydromethanopterin + H2O (R08058, EC 4.2.1.147). Catalysed by 5,6,7,8-tetrahydromethanopterin hydro-lyase: VW41_19435.
* D-Gluconic acid <=> 6-Phospho-D-gluconate. ATP + D-Gluconic acid <=> ADP + 6-Phospho-D-gluconate (R01737, EC 2.7.1.12). Catalysed by gluconokinase: gntK (VW41_22200).
* D-Gluconic acid <=> 2-Keto-D-gluconic acid. D-Gluconic acid + NADP+ <=> 2-Keto-D-gluconic acid + NADPH + H+ (R01739, EC 1.1.1.215). Catalysed by glyoxylate/hydroxypyruvate/2-ketogluconate reductase: VW41_23240.
* L-Aspartate 4-semialdehyde <=> (2S,4S)-4-Hydroxy-2,3,4,5-tetrahydrodipicolinate. L-Aspartate 4-semialdehyde + Pyruvate <=> (2S,4S)-4-Hydroxy-2,3,4,5-tetrahydrodipicolinate + H2O (R10147, EC 4.3.3.7). Catalysed by 4-hydroxy-tetrahydrodipicolinate synthase: VW41_16450.
* L-2,4-Diaminobutanoate <=> 1,3-Diaminopropane. L-2,4-Diaminobutanoate <=> 1,3-Diaminopropane + CO2 (R07650, EC 4.1.1.86). Catalysed by L-2,4-diaminobutyrate decarboxylase: VW41_00840.
* 3-Hydroxypimeloyl-CoA <=> 3-Oxopimeloyl-CoA. 3-Hydroxypimeloyl-CoA + NAD+ <=> 3-Oxopimeloyl-CoA + NADH + H+ (R05305, EC 1.1.1.35). Catalysed by 3-hydroxyacyl-CoA dehydrogenase / enoyl-CoA hydratase / 3-hydroxybutyryl-CoA epimerase: fadJ; 3-hydroxyacyl-CoA dehydrogenase / enoyl-CoA hydratase / 3-hydroxybutyryl-CoA epimerase / enoyl-CoA isomerase: fadB.
* 3-Oxopimeloyl-CoA <=> Glutaryl-CoA. 3-Oxopimeloyl-CoA + CoA <=> Glutaryl-CoA + Acetyl-CoA (R05586, EC 2.3.1.16). Catalysed by acetyl-CoA acyltransferase: fadI, fadA.
* 5-Hydroxyisourate <=> 5-Hydroxy-2-oxo-4-ureido-2,5-dihydro-1H-imidazole-5-carboxylate. 5-Hydroxyisourate + H2O <=> 5-Hydroxy-2-oxo-4-ureido-2,5-dihydro-1H-imidazole-5-carboxylate (R06601, EC 3.5.2.17). Catalysed by 5-hydroxyisourate hydrolase: VW41_23515.
* (S)-Allantoin <=> Allantoate. (S)-Allantoin + H2O <=> Allantoate (R02425, EC 3.5.2.5). Catalysed by allantoinase: VW41_04080.
* Ammonia <=> L-Glutamine. ATP + L-Glutamate + Ammonia <=> ADP + Orthophosphate + L-Glutamine (R00253, EC 6.3.1.2). Catalysed by glutamine synthetase: glnA (VW41_00075).
* Allantoate <=> (S)-Ureidoglycine. Allantoate + H2O <=> (S)-Ureidoglycine + Ammonia + CO2 (R02423, EC 3.5.3.9). Catalysed by allantoate deiminase: VW41_04115.
* (S)-Allantoin <=> (R)(-)-Allantoin (R03925, EC 5.1.99.3). Catalysed by allantoin racemase: VW41_04075.
* Dimethyl sulfide <=> Dimethyl sulfoxide. Dimethyl sulfide + Menaquinone + H2O <=> Dimethyl sulfoxide + Menaquinol (R09501, EC 1.8.5.3). Catalysed by anaerobic dimethyl sulfoxide reductase subunit A: VW41_07150; anaerobic dimethyl sulfoxide reductase subunit B: VW41_07155; anaerobic dimethyl sulfoxide reductase subunit C: VW41_07160.
* 3'-Phosphoadenylyl sulfate <=> Adenylyl sulfate. 3'-Phosphoadenylyl sulfate + H2O <=> Adenylyl sulfate + Orthophosphate (R00508, EC 3.1.3.7). Catalysed by 3'(2'), 5'-bisphosphate nucleotidase: VW41_02230.
* O-Succinyl-L-homoserine + Hydrogen sulfide <=> L-Homocysteine + Succinate (R01288, EC 2.5.1.48). Catalysed by cystathionine gamma-synthase: VW41_00470.
* Thiosulfate <=> Sulfite. Thiosulfate + Cyanide ion <=> Sulfite + Thiocyanate (R01931, EC 2.8.1.1). Catalysed by thiosulfate/3-mercaptopyruvate sulfurtransferase: VW41_11570, sseA (VW41_17155); thiosulfate sulfurtransferase: glpE (VW41_22140).
* Parapyruvate <=> Pyruvate. Parapyruvate <=> 2 Pyruvate (R00008, EC 4.1.3.17). Catalysed by 4-hydroxy-4-methyl-2-oxoglutarate aldolase: VW41_14215.
* Carbamoyl phosphate <=> Ammonia + CO2. ATP + Ammonia + HCO3- <=> ADP + Carbamoyl phosphate + H2O (R00150, EC 2.7.2.2). Catalysed by carbamate kinase: VW41_20890.
* D-Glucose 1-phosphate <=> UDP-glucose. UTP + D-Glucose 1-phosphate <=> Diphosphate + UDP-glucose (R00289, EC 2.7.7.9). Catalysed by UTP--glucose-1-phosphate uridylyltransferase: VW41_12485, VW41_14675.
* UDP-glucose <=> UDP-glucuronate. UDP-glucose + H2O + 2 NAD+ <=> UDP-glucuronate + 2 NADH + 2 H+ (R00286, EC 1.1.1.22). Catalysed by UDPglucose 6-dehydrogenase: VW41_12480.
* 4-Carboxy-4-hydroxy-2-oxoadipate <=> Pyruvate + Oxaloacetate. 4-Carboxy-4-hydroxy-2-oxoadipate <=> Oxaloacetate + Pyruvate (R00350, EC 4.1.3.17). Catalysed by 4-hydroxy-4-methyl-2-oxoglutarate aldolase: VW41_14215.
* O-Phospho-L-serine <=> L-Serine. O-Phospho-L-serine + H2O <=> L-Serine + Orthophosphate (R00582, EC 3.1.3.3). Catalysed by phosphoserine phosphatase: serB (VW41_03020).
* (R)-Lactate <=> Pyruvate. (R)-Lactate + NAD+ <=> Pyruvate + NADH + H+ (R00704, EC 1.1.1.28). Catalysed by D-lactate dehydrogenase (quinone): VW41_06365; D-lactate dehydrogenase: VW41_11900.
* Ethanol <=> Acetaldehyde. Ethanol + NADP+ <=> Acetaldehyde + NADPH + H+ (R00746, EC 1.1.1.2). Catalysed by alcohol/geraniol dehydrogenase (NADP+): VW41_20790.
* Ethanol <=> Acetaldehyde. Ethanol + NAD+ <=> Acetaldehyde + NADH + H+ (R00754, EC 1.1.1.1). Catalysed by alcohol dehydrogenase: VW41_22435; S-(hydroxymethyl)glutathione dehydrogenase / alcohol dehydrogenase: VW41_01710, VW41_10405; acetaldehyde dehydrogenase / alcohol dehydrogenase: VW41_12445.
* D-Fructose 1-phosphate <=> Glycerone phosphate. D-Fructose 1-phosphate <=> Glycerone phosphate + D-Glyceraldehyde (R02568, EC 4.1.2.13). Catalysed by fructose-bisphosphate aldolase, class II: VW41_20030; fructose-bisphosphate aldolase, class I: VW41_14865.
* D-Glucose 1-phosphate <=> alpha-D-Glucose. D-Glucose 1-phosphate + H2O <=> alpha-D-Glucose + Orthophosphate (R00947, EC 3.1.3.10). Catalysed by glucose-1-phosphatase: VW41_07645; glucose-1-phosphatase: VW41_00085.
* alpha-D-Glucose <=> beta-D-Glucose (R01602, EC 5.1.3.3). Catalysed by aldose 1-epimerase: galM (VW41_06110), VW41_17245.
* beta-D-Glucose <=> beta-D-Glucose 6-phosphate. ATP + beta-D-Glucose <=> ADP + beta-D-Glucose 6-phosphate (R01600, EC 2.7.1.2). Catalysed by glucokinase: glk (VW41_16120).
* alpha-D-Glucose <=> alpha-D-Glucose 6-phosphate. ATP + alpha-D-Glucose <=> ADP + alpha-D-Glucose 6-phosphate (R01786, EC 2.7.1.2). Catalysed by glucokinase: glk.
* D-Glucose 1-phosphate <=> alpha-D-Glucose 6-phosphate (R00959, EC 5.4.2.2). Catalysed by phosphoglucomutase: VW41_05900.
* Butanal <=> Butanoyl-CoA. Butanal + CoA + NAD+ <=> Butanoyl-CoA + NADH + H+ (R01172, EC 1.2.1.10). Catalysed by acetaldehyde dehydrogenase / alcohol dehydrogenase: VW41_12445.
* myo-Inositol <=> 2,4,6/3,5-Pentahydroxycyclohexanone. myo-Inositol + NAD+ <=> 2,4,6/3,5-Pentahydroxycyclohexanone + NADH + H+ (R01183, EC 1.1.1.18). Catalysed by myo-inositol 2-dehydrogenase / D-chiro-inositol 1-dehydrogenase: VW41_20270.
* 2,4,6/3,5-Pentahydroxycyclohexanone <=> 3D-3,5/4-Trihydroxycyclohexane-1,2-dione. 2,4,6/3,5-Pentahydroxycyclohexanone <=> 3D-3,5/4-Trihydroxycyclohexane-1,2-dione + H2O (R02782, EC 4.2.1.44). Catalysed by inosose dehydratase: VW41_20240.
* 3D-3,5/4-Trihydroxycyclohexane-1,2-dione <=> 5-Deoxy-D-glucuronate. 3D-3,5/4-Trihydroxycyclohexane-1,2-dione + H2O <=> 5-Deoxy-D-glucuronate (R08603, EC 3.7.1.22). Catalysed by 3D-(3,5/4)-trihydroxycyclohexane-1,2-dione acylhydrolase (decyclizing): VW41_20275.
* 5-Deoxy-D-glucuronate <=> 2-Deoxy-5-keto-D-gluconic acid (R08503, EC 5.3.1.30). Catalysed by 5-deoxy-glucuronate isomerase: VW41_20235.
* 2-Deoxy-5-keto-D-gluconic acid <=> 2-Deoxy-5-keto-D-gluconic acid 6-phosphate. 2-Deoxy-5-keto-D-gluconic acid + ATP <=> 2-Deoxy-5-keto-D-gluconic acid 6-phosphate + ADP (R05661, EC 2.7.1.92). Catalysed by 5-dehydro-2-deoxygluconokinase: VW41_20245.
* Benzoyl phosphate <=> Benzoate. Benzoyl phosphate + H2O <=> Benzoate + Orthophosphate (R01421, EC 3.6.1.7). Catalysed by acylphosphatase: VW41_07470.
* D-Glucuronate <=> D-Fructuronate (R01482, EC 5.3.1.12). Catalysed by glucuronate isomerase: VW41_02360.
* Pyridoxamine <=> Pyridoxal. Pyridoxamine + H2O + Oxygen <=> Pyridoxal + Ammonia + Hydrogen peroxide (R01710, EC 1.4.3.5). Catalysed by pyridoxamine 5'-phosphate oxidase: VW41_09385.
* Pyridoxine <=> Pyridoxal. Pyridoxine + Oxygen <=> Pyridoxal + Hydrogen peroxide (R01711, EC 1.4.3.5). Catalysed by pyridoxamine 5'-phosphate oxidase: VW41_09385.
* L-Homoserine <=> O-Phospho-L-homoserine. ATP + L-Homoserine <=> ADP + O-Phospho-L-homoserine (R01771, EC 2.7.1.39). Catalysed by homoserine kinase: VW41_03120.
* O-Phospho-L-homoserine <=> L-Threonine. O-Phospho-L-homoserine + H2O <=> L-Threonine + Orthophosphate (R01466, EC 4.2.3.1). Catalysed by threonine synthase: VW41_03125.
* L-Threonine <=> Glycine. L-Threonine <=> Glycine + Acetaldehyde (R00751, EC 4.1.2.48). Catalysed by threonine aldolase: VW41_07030.
* L-Homoserine <=> L-Aspartate 4-semialdehyde. L-Homoserine + NAD+ <=> L-Aspartate 4-semialdehyde + NADH + H+ (R01773, EC 1.1.1.3). Catalysed by bifunctional aspartokinase / homoserine dehydrogenase 1: thrA; bifunctional aspartokinase / homoserine dehydrogenase 2: metL.
* L-Homoserine <=> L-Aspartate 4-semialdehyde. L-Homoserine + NADP+ <=> L-Aspartate 4-semialdehyde + NADPH + H+ (R01775, EC 1.1.1.3). Catalysed by bifunctional aspartokinase / homoserine dehydrogenase 1: thrA; bifunctional aspartokinase / homoserine dehydrogenase 2: metL.
* L-Homoserine <=> O-Succinyl-L-homoserine. Succinyl-CoA + L-Homoserine <=> CoA + O-Succinyl-L-homoserine (R01777, EC 2.3.1.46). Catalysed by homoserine O-acetyltransferase/O-succinyltransferase: VW41_18555; homoserine O-succinyltransferase/O-acetyltransferase: VW41_00575.
* Pectin <=> Pectate. Pectin + n H2O <=> n Methanol + Pectate (R02362, EC 3.1.1.11). Catalysed by pectinesterase: VW41_06170.
* D-Mannonate <=> D-Fructuronate. D-Mannonate + NAD+ <=> D-Fructuronate + NADH + H+ (R02454, EC 1.1.1.57). Catalysed by fructuronate reductase: VW41_10445.
* (4R,7R)-4-Isopropenyl-7-methyl-2-oxo-oxepanone <=> (3R)-6-Hydroxy-3-isopropenyl-heptanoate. (4R,7R)-4-Isopropenyl-7-methyl-2-oxo-oxepanone + H2O <=> (3R)-6-Hydroxy-3-isopropenyl-heptanoate (R06390, EC 3.1.1.83). Catalysed by epsilon-lactone hydrolase: VW41_00835, VW41_09205.
* epsilon-Caprolactone <=> 6-Hydroxyhexanoic acid. epsilon-Caprolactone + H2O <=> 6-Hydroxyhexanoic acid (R03751, EC 3.1.1.83). Catalysed by epsilon-lactone hydrolase: VW41_00835, VW41_09205.
* N-Succinyl-LL-2,6-diaminoheptanedioate <=> LL-2,6-Diaminoheptanedioate. N-Succinyl-LL-2,6-diaminoheptanedioate + H2O <=> Succinate + LL-2,6-Diaminoheptanedioate (R02734, EC 3.5.1.18). Catalysed by succinyl-diaminopimelate desuccinylase: VW41_10935, VW41_16415.
* LL-2,6-Diaminoheptanedioate <=> meso-2,6-Diaminoheptanedioate (R02735, EC 5.1.1.7). Catalysed by diaminopimelate epimerase: dapF (VW41_17845).
* meso-2,6-Diaminoheptanedioate <=> L-Lysine. meso-2,6-Diaminoheptanedioate <=> L-Lysine + CO2 (R00451, EC 4.1.1.20). Catalysed by diaminopimelate decarboxylase: VW41_19405.
* Oxamate + Carbamoyl phosphate <=> Oxalureate. Carbamoyl phosphate + Oxamate <=> Orthophosphate + Oxalureate (R02937, EC 2.1.3.5). Catalysed by oxamate carbamoyltransferase: VW41_04090.
* D-Fructose <=> D-Fructose 1-phosphate. Protein N(pi)-phospho-L-histidine + D-Fructose <=> Protein histidine + D-Fructose 1-phosphate (R03232, EC 2.7.1.202). Catalysed by fructose PTS system EIIBC or EIIC component: VW41_10210, VW41_13860, VW41_15255.
* D-Allose <=> D-Allose 6-phosphate. ATP + D-Allose <=> ADP + D-Allose 6-phosphate (R03576, EC 2.7.1.55). Catalysed by allose kinase: VW41_01000.
* D-Allose 6-phosphate <=> D-Allulose 6-phosphate (R09030, EC 5.3.1.6). Catalysed by ribose 5-phosphate isomerase B: VW41_01035.
* D-Allulose 6-phosphate <=> D-Fructose 6-phosphate (R09031, EC 5.1.3.-). Catalysed by D-allulose-6-phosphate 3-epimerase: VW41_01005, VW41_22680.
* Geraniol <=> Geranial. Geraniol + NADP+ <=> Geranial + NADPH + H+ (R03581, EC 1.1.1.183). Catalysed by alcohol/geraniol dehydrogenase (NADP+): VW41_20790.
* 7-Methyl-3-oxo-6-octenoyl-CoA <=> 5-Methylhex-4-enoyl-CoA + Acetyl-CoA. 7-Methyl-3-oxo-6-octenoyl-CoA + CoA <=> 5-Methylhex-4-enoyl-CoA + Acetyl-CoA (R08091, EC 2.3.1.16). Catalysed by acetyl-CoA acyltransferase: fadI, fadA.
* (2E)-5-Methylhexa-2,4-dienoyl-CoA <=> 3-Hydroxy-5-methylhex-4-enoyl-CoA. (2E)-5-Methylhexa-2,4-dienoyl-CoA + H2O <=> 3-Hydroxy-5-methylhex-4-enoyl-CoA (R08093, EC 4.2.1.17). Catalysed by enoyl-CoA hydratase: VW41_11805; 3-hydroxyacyl-CoA dehydrogenase / enoyl-CoA hydratase / 3-hydroxybutyryl-CoA epimerase: fadJ; 3-hydroxyacyl-CoA dehydrogenase / enoyl-CoA hydratase / 3-hydroxybutyryl-CoA epimerase / enoyl-CoA isomerase: fadB.
* 3-Hydroxy-5-methylhex-4-enoyl-CoA <=> 5-Methyl-3-oxo-4-hexenoyl-CoA. 3-Hydroxy-5-methylhex-4-enoyl-CoA + NAD+ <=> 5-Methyl-3-oxo-4-hexenoyl-CoA + NADH + H+ (R08094, EC 1.1.1.35). Catalysed by 3-hydroxyacyl-CoA dehydrogenase / enoyl-CoA hydratase / 3-hydroxybutyryl-CoA epimerase: fadJ; 3-hydroxyacyl-CoA dehydrogenase / enoyl-CoA hydratase / 3-hydroxybutyryl-CoA epimerase / enoyl-CoA isomerase: fadB.
* 5-Methyl-3-oxo-4-hexenoyl-CoA <=> 3-Methylcrotonyl-CoA. 5-Methyl-3-oxo-4-hexenoyl-CoA + CoA <=> 3-Methylcrotonyl-CoA + Acetyl-CoA (R08095, EC 2.3.1.16). Catalysed by acetyl-CoA acyltransferase: fadI, fadA.
* O-Phospho-L-serine <=> 3-Phosphonooxypyruvate. O-Phospho-L-serine + 2-Oxoglutarate <=> 3-Phosphonooxypyruvate + L-Glutamate (R04173, EC 2.6.1.52). Catalysed by phosphoserine aminotransferase: VW41_07190.
* 2,3,4,5-Tetrahydrodipicolinate <=> (2S,4S)-4-Hydroxy-2,3,4,5-tetrahydrodipicolinate. 2,3,4,5-Tetrahydrodipicolinate + NAD+ + H2O <=> (2S,4S)-4-Hydroxy-2,3,4,5-tetrahydrodipicolinate + NADH + H+ (R04198, EC 1.17.1.8). Catalysed by 4-hydroxy-tetrahydrodipicolinate reductase: VW41_03290.
* 2,3,4,5-Tetrahydrodipicolinate <=> (2S,4S)-4-Hydroxy-2,3,4,5-tetrahydrodipicolinate. 2,3,4,5-Tetrahydrodipicolinate + NADP+ + H2O <=> (2S,4S)-4-Hydroxy-2,3,4,5-tetrahydrodipicolinate + NADPH + H+ (R04199, EC 1.17.1.8). Catalysed by 4-hydroxy-tetrahydrodipicolinate reductase: VW41_03290.
* Protoanemonin <=> cis-Acetylacrylate. Protoanemonin + H2O <=> cis-Acetylacrylate (R05510, EC 3.1.1.45). Catalysed by carboxymethylenebutenolidase: VW41_10900, VW41_17755.
* 2,3,4,5-Tetrahydrodipicolinate <=> N-Succinyl-2-L-amino-6-oxoheptanedioate. Succinyl-CoA + 2,3,4,5-Tetrahydrodipicolinate + H2O <=> CoA + N-Succinyl-2-L-amino-6-oxoheptanedioate (R04365, EC 2.3.1.117). Catalysed by 2,3,4,5-tetrahydropyridine-2,6-dicarboxylate N-succinyltransferase: dapD (VW41_03800).
* N-Succinyl-LL-2,6-diaminoheptanedioate <=> N-Succinyl-2-L-amino-6-oxoheptanedioate. N-Succinyl-LL-2,6-diaminoheptanedioate + 2-Oxoglutarate <=> N-Succinyl-2-L-amino-6-oxoheptanedioate + L-Glutamate (R04475, EC 2.6.1.17). Catalysed by acetylornithine/N-succinyldiaminopimelate aminotransferase: argD (VW41_21880).
* (1E,3E)-4-Hydroxybuta-1,3-diene-1,2,4-tricarboxylate <=> (1E)-4-Oxobut-1-ene-1,2,4-tricarboxylate. (1E)-4-Oxobut-1-ene-1,2,4-tricarboxylate <=> (1E,3E)-4-Hydroxybuta-1,3-diene-1,2,4-tricarboxylate (R07839, EC 5.3.2.8). Catalysed by 4-oxalomesaconate tautomerase: VW41_14210.
* cis-4-Carboxymethylenebut-2-en-4-olide <=> 2-Maleylacetate. cis-4-Carboxymethylenebut-2-en-4-olide + H2O <=> 2-Maleylacetate (R03893, EC 3.1.1.45). Catalysed by carboxymethylenebutenolidase: VW41_10900, VW41_17755.
* 1,2-Dichloroethane <=> 2-Chloroethanol. 1,2-Dichloroethane + H2O <=> 2-Chloroethanol + Hydrochloric acid (R05284, EC 3.8.1.5). Catalysed by haloalkane dehalogenase: VW41_10305.
* Chloroacetaldehyde <=> Chloroacetic acid. Chloroacetaldehyde + NAD+ + H2O <=> Chloroacetic acid + NADH + H+ (R05286, EC 1.2.1.3). Catalysed by aldehyde dehydrogenase (NAD+): VW41_06375, VW41_10500.
* Chloroacetic acid <=> Glycolate. Chloroacetic acid + H2O <=> Glycolate + Hydrochloric acid (R05287, EC 3.8.1.3). Catalysed by haloacetate dehalogenase: VW41_11075.
* trans-1,3-Dichloropropene <=> trans-3-Chloro-2-propene-1-ol. trans-1,3-Dichloropropene + H2O <=> trans-3-Chloro-2-propene-1-ol + Hydrochloric acid (R05367, EC 3.8.1.5). Catalysed by haloalkane dehalogenase: VW41_10305.
* trans-3-Chloro-2-propene-1-ol <=> trans-3-Chloroallyl aldehyde. trans-3-Chloro-2-propene-1-ol + NAD+ <=> trans-3-Chloroallyl aldehyde + NADH + H+ (R05233, EC 1.1.1.1). Catalysed by alcohol dehydrogenase: VW41_22435; S-(hydroxymethyl)glutathione dehydrogenase / alcohol dehydrogenase: VW41_01710, VW41_10405; acetaldehyde dehydrogenase / alcohol dehydrogenase: VW41_12445.
* trans-3-Chloroallyl aldehyde <=> trans-3-Chloroacrylic acid. trans-3-Chloroallyl aldehyde + H2O <=> trans-3-Chloroacrylic acid + 2 H+ (R05237, EC 1.2.1.3). Catalysed by aldehyde dehydrogenase (NAD+): VW41_06375, VW41_10500.
* cis-1,3-Dichloropropene <=> cis-3-Chloro-2-propene-1-ol. cis-1,3-Dichloropropene + H2O <=> cis-3-Chloro-2-propene-1-ol + Hydrochloric acid (R05368, EC 3.8.1.5). Catalysed by haloalkane dehalogenase: VW41_10305.
* cis-3-Chloro-2-propene-1-ol <=> cis-3-Chloroallyl aldehyde. cis-3-Chloro-2-propene-1-ol + NAD+ <=> cis-3-Chloroallyl aldehyde + NADH + H+ (R05234, EC 1.1.1.1). Catalysed by alcohol dehydrogenase: VW41_22435; S-(hydroxymethyl)glutathione dehydrogenase / alcohol dehydrogenase: VW41_01710, VW41_10405; acetaldehyde dehydrogenase / alcohol dehydrogenase: VW41_12445.
* cis-3-Chloroallyl aldehyde <=> cis-3-Chloroacrylic acid. cis-3-Chloroallyl aldehyde + H2O <=> cis-3-Chloroacrylic acid + 2 H+ (R05238, EC 1.2.1.3). Catalysed by aldehyde dehydrogenase (NAD+): VW41_06375, VW41_10500.
* 1,3,4,6-Tetrachloro-1,4-cyclohexadiene <=> 2,4,5-Trichloro-2,5-cyclohexadiene-1-ol. 1,3,4,6-Tetrachloro-1,4-cyclohexadiene + H2O <=> 2,4,5-Trichloro-2,5-cyclohexadiene-1-ol + Hydrochloric acid (R05369, EC 3.8.1.5). Catalysed by haloalkane dehalogenase: VW41_10305.
* 2,4,5-Trichloro-2,5-cyclohexadiene-1-ol <=> 2,5-Dichloro-2,5-cyclohexadiene-1,4-diol. 2,4,5-Trichloro-2,5-cyclohexadiene-1-ol + H2O <=> 2,5-Dichloro-2,5-cyclohexadiene-1,4-diol + Hydrochloric acid (R05370, EC 3.8.1.5). Catalysed by haloalkane dehalogenase: VW41_10305.
* Phenylacetaldehyde <=> Phenylacetic acid. Phenylacetaldehyde + NAD+ + H2O <=> Phenylacetic acid + NADH + H+ (R02536, EC 1.2.1.39). Catalysed by phenylacetaldehyde dehydrogenase: VW41_11875.
* Benzoylacetyl-CoA <=> Benzoyl-CoA. Benzoylacetyl-CoA + CoA <=> Benzoyl-CoA + Acetyl-CoA (R05506, EC 2.3.1.16). Catalysed by acetyl-CoA acyltransferase: fadI, fadA.
* cis-2-Chloro-4-carboxymethylenebut-2-en-1,4-olide <=> 2-Chloromaleylacetate. cis-2-Chloro-4-carboxymethylenebut-2-en-1,4-olide + H2O <=> 2-Chloromaleylacetate (R05511, EC 3.1.1.45). Catalysed by carboxymethylenebutenolidase: VW41_10900, VW41_17755.
* trans-4-Carboxymethylenebut-2-en-4-olide <=> 2-Maleylacetate. trans-4-Carboxymethylenebut-2-en-4-olide + H2O <=> 2-Maleylacetate (R06838, EC 3.1.1.45). Catalysed by carboxymethylenebutenolidase: VW41_10900, VW41_17755.
* Urea-1-carboxylate <=> CO2. Urea-1-carboxylate + H2O <=> 2 CO2 + 2 Ammonia (R00005, EC 3.5.1.54). Catalysed by allophanate hydrolase: VW41_10660.
* Biuret <=> Urea-1-carboxylate. Biuret + H2O <=> Urea-1-carboxylate + Ammonia (R05563, EC 3.5.1.84). Catalysed by biuret amidohydrolase: VW41_17100.
* D-Mannonate <=> 2-Dehydro-3-deoxy-D-gluconate. D-Mannonate <=> 2-Dehydro-3-deoxy-D-gluconate + H2O (R05606, EC 4.2.1.8). Catalysed by mannonate dehydratase: VW41_02570; mannonate dehydratase: VW41_10430, VW41_16840.
* (4S,7R)-4-Isopropenyl-7-methyl-2-oxo-oxepanone <=> (3S)-6-Hydroxy-3-isopropenyl-heptanoate. (4S,7R)-4-Isopropenyl-7-methyl-2-oxo-oxepanone + H2O <=> (3S)-6-Hydroxy-3-isopropenyl-heptanoate (R06392, EC 3.1.1.83). Catalysed by epsilon-lactone hydrolase: VW41_00835, VW41_09205.
* 2,5-Dichloro-carboxymethylenebut-2-en-4-olide <=> 2,5-Dichloro-4-oxohex-2-enedioate. 2,5-Dichloro-carboxymethylenebut-2-en-4-olide + H2O <=> 2,5-Dichloro-4-oxohex-2-enedioate (R06835, EC 3.1.1.45). Catalysed by carboxymethylenebutenolidase: VW41_10900, VW41_17755.
* 1-Hydroxymethylnaphthalene <=> 1-Naphthaldehyde. 1-Hydroxymethylnaphthalene + NAD+ <=> 1-Naphthaldehyde + NADH + H+ (R06917, EC 1.1.1.1). Catalysed by alcohol dehydrogenase: VW41_22435; S-(hydroxymethyl)glutathione dehydrogenase / alcohol dehydrogenase: VW41_01710, VW41_10405; acetaldehyde dehydrogenase / alcohol dehydrogenase: VW41_12445.
* (2-Naphthyl)methanol <=> 2-Naphthaldehyde. (2-Naphthyl)methanol + NAD+ <=> 2-Naphthaldehyde + NADH + H+ (R06927, EC 1.1.1.1). Catalysed by alcohol dehydrogenase: VW41_22435; S-(hydroxymethyl)glutathione dehydrogenase / alcohol dehydrogenase: VW41_01710, VW41_10405; acetaldehyde dehydrogenase / alcohol dehydrogenase: VW41_12445.
* beta-1,2,3,4,5,6-Hexachlorocyclohexane <=> beta-2,3,4,5,6-Pentachlorocyclohexanol. beta-1,2,3,4,5,6-Hexachlorocyclohexane + H2O <=> beta-2,3,4,5,6-Pentachlorocyclohexanol + Hydrochloric acid (R07669, EC 3.8.1.5). Catalysed by haloalkane dehalogenase: VW41_10305.
* beta-2,3,4,5,6-Pentachlorocyclohexanol <=> beta-2,3,5,6-Tetrachloro-1,4-cyclohexanediol. beta-2,3,4,5,6-Pentachlorocyclohexanol + H2O <=> beta-2,3,5,6-Tetrachloro-1,4-cyclohexanediol + Hydrochloric acid (R07670, EC 3.8.1.5). Catalysed by haloalkane dehalogenase: VW41_10305.
* Trinitrotoluene <=> 4-Hydroxylamino-2,6-dinitrotoluene. Trinitrotoluene + 2 NADPH + 2 H+ <=> 4-Hydroxylamino-2,6-dinitrotoluene + 2 NADP+ + H2O (R08014, EC 1.-.-.-). Catalysed by nitroreductase: VW41_06915; nitroreductase / dihydropteridine reductase: VW41_14340; N-ethylmaleimide reductase: VW41_09290, VW41_09830.
* Trinitrotoluene <=> 4-Hydroxylamino-2,6-dinitrotoluene. Trinitrotoluene + 2 NADH + 2 H+ <=> 4-Hydroxylamino-2,6-dinitrotoluene + 2 NAD+ + H2O (R08017, EC 1.-.-.-). Catalysed by nitroreductase: VW41_06915; nitroreductase / dihydropteridine reductase: VW41_14340; N-ethylmaleimide reductase: VW41_09290, VW41_09830.
* Trinitrotoluene <=> 2-Hydroxylamino-4,6-dinitrotoluene. Trinitrotoluene + 2 NADH + 2 H+ <=> 2-Hydroxylamino-4,6-dinitrotoluene + 2 NAD+ + H2O (R08042, EC 1.-.-.-). Catalysed by nitroreductase: VW41_06915; nitroreductase / dihydropteridine reductase: VW41_14340; N-ethylmaleimide reductase: VW41_09290, VW41_09830.
* Nerol <=> cis-Citral. Nerol + NADP+ <=> cis-Citral + NADPH + H+ (R08083, EC 1.1.1.183). Catalysed by alcohol/geraniol dehydrogenase (NADP+): VW41_20790.
* 5-Fluoromuconolactone <=> 2-Maleylacetate. 5-Fluoromuconolactone + H2O <=> 2-Maleylacetate + Hydrofluoric acid (R08120, EC 3.1.1.45). Catalysed by carboxymethylenebutenolidase: VW41_10900, VW41_17755.
* 4-Fluoromuconolactone <=> 2-Maleylacetate. 4-Fluoromuconolactone + H2O <=> 2-Maleylacetate + Hydrofluoric acid (R08121, EC 3.1.1.45). Catalysed by carboxymethylenebutenolidase: VW41_10900, VW41_17755.
* 2,3,5-Trichlorodienelactone <=> 2,3,5-Trichloromaleylacetate. 2,3,5-Trichlorodienelactone + H2O <=> 2,3,5-Trichloromaleylacetate (R09136, EC 3.1.1.45). Catalysed by carboxymethylenebutenolidase: VW41_10900, VW41_17755.
* 3-Chloro-2-methyldienelactone <=> 3-Chloro-2-methylmaleylacetate. 3-Chloro-2-methyldienelactone + H2O <=> 3-Chloro-2-methylmaleylacetate (R09220, EC 3.1.1.45). Catalysed by carboxymethylenebutenolidase: VW41_10900, VW41_17755.
* 2-Chloro-5-methyl-cis-dienelactone <=> 2-Chloro-5-methylmaleylacetate. 2-Chloro-5-methyl-cis-dienelactone + H2O <=> 2-Chloro-5-methylmaleylacetate (R09222, EC 3.1.1.45). Catalysed by carboxymethylenebutenolidase: VW41_10900, VW41_17755.
* Ethanol <=> Acetaldehyde. Ethanol + Ubiquinone <=> Acetaldehyde + Ubiquinol (R09479, EC 1.1.5.5). Catalysed by alcohol dehydrogenase (quinone), cytochrome c subunit: VW41_06530.
* 1D-chiro-Inositol <=> 1-Keto-D-chiro-inositol. 1D-chiro-Inositol + NAD+ <=> 1-Keto-D-chiro-inositol + NADH + H+ (R09951, EC 1.1.1.369). Catalysed by myo-inositol 2-dehydrogenase / D-chiro-inositol 1-dehydrogenase: VW41_20270.
* Methanesulfonic acid <=> Sulfite. Methanesulfonic acid + Reduced FMN + Oxygen <=> FMN + Sulfite + H2O + Formaldehyde (R10206, EC 1.14.14.34, 1.14.14.5). Catalysed by FMN reductase: VW41_07340; alkanesulfonate monooxygenase: VW41_07330.
* 2-Amino-2-deoxy-D-gluconate <=> D-Glucosaminate-6-phosphate. 2-Amino-2-deoxy-D-gluconate + Protein N(pi)-phospho-L-histidine <=> D-Glucosaminate-6-phosphate + Protein histidine (R10407, EC 2.7.1.203). Catalysed by D-glucosaminate PTS system EIID component: VW41_03230.
* Oxamate <=> Ammonia + Oxalate. Oxamate + H2O <=> Oxalate + Ammonia (R11617, EC 3.5.1.126). Catalysed by oxamate amidohydrolase: VW41_04100.
* 3,24-Dioxocholest-4-en-26-oyl-CoA <=> 3-Oxochol-4-en-24-oyl-CoA. 3,24-Dioxocholest-4-en-26-oyl-CoA + CoA <=> 3-Oxochol-4-en-24-oyl-CoA + Propanoyl-CoA (R13467, EC 2.3.1.16). Catalysed by acetyl-CoA acyltransferase: fadI, fadA.
* 3,22-Dioxochol-4-en-24-oyl-CoA <=> 3-Oxopregnene-20-carboxyl-CoA. 3,22-Dioxochol-4-en-24-oyl-CoA + CoA <=> 3-Oxopregnene-20-carboxyl-CoA + Acetyl-CoA (R13471, EC 2.3.1.16). Catalysed by acetyl-CoA acyltransferase: fadI, fadA.
* 3-[(3aS,4S,5R,7aS)-5-Hydroxy-7a-methyl-1-oxooctahydro-1H-inden-4-yl]-3-oxopropanoyl-CoA <=> (3aS,4S,5R,7aS)-5-Hydroxy-7a-methyl-1-oxooctahydro-1H-indene-4-carboxyl-CoA + Acetyl-CoA. 3-[(3aS,4S,5R,7aS)-5-Hydroxy-7a-methyl-1-oxooctahydro-1H-inden-4-yl]-3-oxopropanoyl-CoA + CoA <=> (3aS,4S,5R,7aS)-5-Hydroxy-7a-methyl-1-oxooctahydro-1H-indene-4-carboxyl-CoA + Acetyl-CoA (R13479, EC 2.3.1.16). Catalysed by acetyl-CoA acyltransferase: fadI, fadA.
* 9-Carboxy-6-methyl-3,7-dioxononanoyl-CoA <=> 7-Carboxy-4-methyl-5-oxoheptanoyl-CoA. 9-Carboxy-6-methyl-3,7-dioxononanoyl-CoA + CoA <=> 7-Carboxy-4-methyl-5-oxoheptanoyl-CoA + Acetyl-CoA (R13483, EC 2.3.1.16). Catalysed by acetyl-CoA acyltransferase: fadI, fadA.
* Guanidine <=> Carboxyguanidine. ATP + Guanidine + HCO3- <=> ADP + Orthophosphate + Carboxyguanidine (R13626, EC 6.3.4.26). Catalysed by urea/guanidine carboxylase: VW41_10665.

Other genes on the map
* VW41_17180: 2Fe-2S ferredoxin [K04755]

Name of this pathway: Microbial metabolism in diverse environments - Klebsiella michiganensis RC10
KEGG pathway kmi01120

Modules complete in this genome
* Pentose phosphate pathway (Pentose phosphate cycle) (M00004)
* Pentose phosphate pathway, oxidative phase, glucose-6P => ribulose-5P (M00006)
* Pentose phosphate pathway, non-oxidative phase, fructose-6P => ribose-5P (M00007)
* Entner-Doudoroff pathway, glucose-6P => glyceraldehyde-3P + pyruvate (M00008)
* Assimilatory sulfate reduction, sulfate => H2S (M00176)
* Dissimilatory nitrate reduction, nitrate => ammonia (M00530)
* Phosphate acetyltransferase-acetate kinase pathway, acetyl-CoA => acetate (M00579)
* CAM (Crassulacean acid metabolism), dark (M00168)
* Phenylacetate degradation, phenylaxetate => acetyl-CoA/succinyl-CoA (M00878)
